Lactobacillus murinus strain UBA3408 (Tjmoutinho/Lactobacillus): Peptidoglycan biosynthesis
Organism: Ligilactobacillus murinus
7 reactions and 6 genes.
The model file names no subsystems; reactions are grouped by the subsystem or pathway that their identifiers have in BiGG, VMH, KEGG or MetaCyc, so a group may be only a fragment of its pathway.

- ATP + L-Lysine + UDP-N-acetylmuramoyl-L-alanyl-D-glutamate <-> ADP + Phosphate + H+ + UDP-N-acetylmuramoyl-L-alanyl-D-glutamyl-L-lysine in the cytosol. UDP-N-acetylmuramoyl-L-alanyl-D-glutamate:L-lysine gamma-ligase (ADP-forming) (EC 6.3.2.7), encoded by 1622_._18_._peg_._736.
- H2O + Bactoprenyl diphosphate -> Phosphate + 2 H+ + Undecaprenylphosphate in the cytosol. Undecaprenyl-diphosphate phosphohydrolase (EC 3.6.1.27), encoded by 1622_._18_._peg_._1447 or 1622_._18_._peg_._808.
- Undecaprenylphosphate + UDPMurAc(oyl-L-Ala-D-gamma-Glu-L-Lys-D-Ala-D-Ala) <-> UMP + MurAc(oyl-L-Ala-D-gamma-Glu-L-Lys-D-Ala-D-Ala)-diphospho- undecaprenol in the cytosol. UDPMurAc(oyl-L-Ala-D-gamma-Glu-L-Lys-D-Ala-D-Ala):undecaprenyl-phosphate phospho-N-acetylmuramoyl-pentapeptide-transferase (EC 2.7.8.13), encoded by 1622_._18_._peg_._234.
- Undecaprenylphosphate + UDP-N-acetylmuramoyl-L-alanyl-D-glutamyl-6-carboxy-L-lysyl-D-alanyl- D-alanine <-> UMP + Undecaprenyl-diphospho-N-acetylmuramoyl-L-alanyl-D-glutamyl-meso-2-6-diaminopimeloyl-D-alanyl-D-alanine in the cytosol. UDP-N-acetylmuramoyl-L-alanyl-gamma-D-glutamyl-meso-2,6-diaminopimeloyl-D-alanyl-D-alanine:undecaprenyl-phosphate phospho-N-acetylmuramoyl-pentapeptide-transferase (EC 2.7.8.13), encoded by 1622_._18_._peg_._234.
- UDP-N-acetylglucosamine + Undecaprenyl-diphospho-N-acetylmuramoyl-L-alanyl-D-glutamyl-meso-2-6-diaminopimeloyl-D-alanyl-D-alanine <-> UDP + Undecaprenyl-diphospho-N-acetylmuramoyl--N-acetylglucosamine-L-ala-D-glu-meso-2-6-diaminopimeloyl-D-ala-D-ala in the cytosol. UDP-N-acetyl-D-glucosamine:undecaprenyl-diphospho-N-acetylmuramoyl-L-alanyl-gamma-D-glutamyl-meso-2,6-diaminopimeloyl-D-alanyl-D-alanine 4-beta-N-acetylglucosaminlytransferase (EC 2.4.1.227), encoded by 1622_._18_._peg_._172.
- UDP-N-acetylglucosamine + MurAc(oyl-L-Ala-D-gamma-Glu-L-Lys-D-Ala-D-Ala)-diphospho- undecaprenol <-> UDP + Undecaprenyl-diphospho-N-acetylmuramoyl-(N-acetylglucosamine)-L-alanyl-gamma-D-glutamyl-L-lysyl-D-alanyl-D-alanine in the cytosol. UDP-N-acetyl-D-glucosamine:N-acetyl-alpha-D-muramyl(oyl-L-Ala-gamma-D-Glu-L-Lys-D-Ala-D-Ala)-diphosphoundecaprenol 4-beta-N-acetylglucosaminlytransferase (EC 2.4.1.227), encoded by 1622_._18_._peg_._172.
- ATP + NH3 + Undecaprenyl-diphospho-N-acetylmuramoyl-(N-acetylglucosamine)-L-alanyl-gamma-D-glutamyl-L-lysyl-D-alanyl-D-alanine -> ADP + Phosphate + H+ + Undecaprenyl-diphospho-N-acetylmuramoyl-(N-acetylglucosamine)-L-alanyl-D-isoglutaminyl-L-lysyl-D-alanyl-D-alanine in the cytosol. Undecaprenyl-diphospho-N-acetylmuramoyl-(N-acetylglucosamine)-L-alanyl-gamma-D-glutamyl-L-lysyl-D-alanyl-D-alanine:ammonia ligase (ADP-forming) (EC 6.3.5.-), encoded by 1622_._18_._peg_._1012.

Genes: 1622_._18_._peg_._172, 1622_._18_._peg_._234, 1622_._18_._peg_._736, 1622_._18_._peg_._1012, 1622_._18_._peg_._1447, 1622_._18_._peg_._808